Pathway: Metabolic pathways - Listeria ivanovii WSLC3009 (part 3 of 5)
KEGG pathway liw01100
Organism: Listeria ivanovii WSLC3009 (Prokaryotes > Bacteria > Bacilli > Listeria)
Derived from the reference map by orthology, which does not show that the pathway is active here.
Only part of this genome's gene assignments is listed here.

[Cobalamin biosynthesis, cobyrinate a,c-diamide => cobalamin (module M00122, partly present)]
3. Adenosyl cobyrinate hexaamide <=> Adenosyl cobinamide. ATP + Adenosyl cobyrinate hexaamide + (R)-1-Aminopropan-2-ol <=> ADP + Orthophosphate + Adenosyl cobinamide (R07302, EC 6.3.1.10). Catalysed by adenosylcobinamide-phosphate synthase: AX25_06055.
4. Adenosyl cobinamide <=> Adenosyl cobinamide phosphate. Adenosyl cobinamide + ATP <=> Adenosyl cobinamide phosphate + ADP (R05221, EC 2.7.1.156). Catalysed by adenosylcobinamide kinase / adenosylcobinamide-phosphate guanylyltransferase: AX25_05830. Alternatively: Adenosyl cobinamide + GTP <=> Adenosyl cobinamide phosphate + GDP (R06558, EC 2.7.1.156). Catalysed by adenosylcobinamide kinase / adenosylcobinamide-phosphate guanylyltransferase: AX25_05830.
- Alternative to steps 3-4: Adenosyl cobyrinate hexaamide <=> Adenosyl cobinamide phosphate. Adenosyl cobyrinate hexaamide + D-1-Aminopropan-2-ol O-phosphate + ATP <=> Adenosyl cobinamide phosphate + ADP + Orthophosphate (R06529, EC 6.3.1.10). Catalysed by adenosylcobinamide-phosphate synthase: AX25_06055.
5. Adenosyl cobinamide phosphate <=> Adenosine-GDP-cobinamide. Adenosyl cobinamide phosphate + GTP <=> Adenosine-GDP-cobinamide + Diphosphate (R05222, EC 2.7.7.62). Catalysed by adenosylcobinamide kinase / adenosylcobinamide-phosphate guanylyltransferase: AX25_05830.
6. New starting compound: Dimethylbenzimidazole <=> N1-(5-Phospho-alpha-D-ribosyl)-5,6-dimethylbenzimidazole. Reaction R04148.
7. N1-(5-Phospho-alpha-D-ribosyl)-5,6-dimethylbenzimidazole <=> alpha-Ribazole. N1-(5-Phospho-alpha-D-ribosyl)-5,6-dimethylbenzimidazole + H2O <=> alpha-Ribazole + Orthophosphate (R04594, EC 3.1.3.73). Catalysed by alpha-ribazole phosphatase: AX25_05840.
8. Adenosine-GDP-cobinamide + alpha-Ribazole <=> Cobamide coenzyme. Cobamide coenzyme + GMP <=> Adenosine-GDP-cobinamide + alpha-Ribazole (R05223, EC 2.7.8.26). Catalysed by adenosylcobinamide-GDP ribazoletransferase: AX25_05835.

[Reductive citrate cycle (Arnon-Buchanan cycle) (module M00173, partly present)]
1. Acetyl-CoA <=> Pyruvate. Reaction R01196 (AX25_04205), as in the alternative to steps 1-3 of module M00307. Alternatively: Reaction R10866 (AX25_04205), as in the alternative to steps 1-3 of module M00307.
2. Pyruvate <=> Phosphoenolpyruvate. ATP + Pyruvate + Orthophosphate <=> AMP + Phosphoenolpyruvate + Diphosphate (R00206, EC 2.7.9.1). Catalysed by pyruvate, orthophosphate dikinase: AX25_09890.
3. Phosphoenolpyruvate <=> Oxaloacetate. Reaction R00345.
- Alternative to steps 2-3: Pyruvate <=> Oxaloacetate. ATP + Pyruvate + HCO3- <=> ADP + Orthophosphate + Oxaloacetate (R00344, EC 6.4.1.1). Catalysed by pyruvate carboxylase: AX25_05500.
4. Oxaloacetate <=> (S)-Malate. Reaction R00342.
5. (S)-Malate <=> Fumarate. (S)-Malate <=> Fumarate + H2O (R01082, EC 4.2.1.2). Catalysed by fumarate hydratase, class II: fumC (AX25_11805).
6. Fumarate <=> Succinate. Reaction R02164 or R00402.
7. Succinate <=> Succinyl-CoA. Reaction R00405.
8. Succinyl-CoA <=> 2-Oxoglutarate. Reaction R01197.
9. 2-Oxoglutarate <=> Isocitrate. Reaction R00267 (AX25_08120), as in step 3 of module M00010.
10. Isocitrate <=> cis-Aconitate. Reaction R01900 (AX25_08560), as in step 2 of module M00010.
11. cis-Aconitate <=> Citrate. Reaction R01325 (AX25_08560), as in step 2 of module M00010.
12. Citrate <=> (3S)-Citryl-CoA. Reaction R01322.
13. (3S)-Citryl-CoA <=> Oxaloacetate + Acetyl-CoA. Reaction R00354.

[Pimeloyl-ACP biosynthesis, BioC-BioH pathway, malonyl-ACP => pimeloyl-ACP (module M00572, partly present)]
1. Malonyl-[acyl-carrier protein] <=> Malonyl-[acp] methyl ester. Reaction R09543.
2. Malonyl-[acp] methyl ester <=> 3-Ketoglutaryl-[acp] methyl ester. Malonyl-[acp] methyl ester + Malonyl-[acyl-carrier protein] <=> 3-Ketoglutaryl-[acp] methyl ester + CO2 + Acyl-carrier protein (R10115, EC 2.3.1.179). Catalysed by 3-oxoacyl-[acyl-carrier-protein] synthase II: AX25_11685.
3. 3-Ketoglutaryl-[acp] methyl ester <=> 3-Hydroxyglutaryl-[acp] methyl ester. 3-Ketoglutaryl-[acp] methyl ester + NADPH + H+ <=> 3-Hydroxyglutaryl-[acp] methyl ester + NADP+ (R10116, EC 1.1.1.100). Catalysed by 3-oxoacyl-[acyl-carrier protein] reductase: AX25_02130, fabG, AX25_09590.
4. 3-Hydroxyglutaryl-[acp] methyl ester <=> Enoylglutaryl-[acp] methyl ester. 3-Hydroxyglutaryl-[acp] methyl ester <=> Enoylglutaryl-[acp] methyl ester + H2O (R10117, EC 4.2.1.59). Catalysed by 3-hydroxyacyl-[acyl-carrier-protein] dehydratase: AX25_13030.
5. Enoylglutaryl-[acp] methyl ester <=> Glutaryl-[acp] methyl ester. Enoylglutaryl-[acp] methyl ester + NADPH + H+ <=> Glutaryl-[acp] methyl ester + NADP+ (R10118, EC 1.3.1.10). Catalysed by enoyl-[acyl-carrier protein] reductase I: AX25_04985.
6. Glutaryl-[acp] methyl ester <=> 3-Ketopimeloyl-[acp] methyl ester. Glutaryl-[acp] methyl ester + Malonyl-[acyl-carrier protein] <=> 3-Ketopimeloyl-[acp] methyl ester + CO2 + Acyl-carrier protein (R10119, EC 2.3.1.179). Catalysed by 3-oxoacyl-[acyl-carrier-protein] synthase II: AX25_11685.
7. 3-Ketopimeloyl-[acp] methyl ester <=> 3-Hydroxypimeloyl-[acp] methyl ester. 3-Ketopimeloyl-[acp] methyl ester + NADPH + H+ <=> 3-Hydroxypimeloyl-[acp] methyl ester + NADP+ (R10120, EC 1.1.1.100). Catalysed by 3-oxoacyl-[acyl-carrier protein] reductase: AX25_02130, fabG, AX25_09590.
8. 3-Hydroxypimeloyl-[acp] methyl ester <=> Enoylpimeloyl-[acp] methyl ester. 3-Hydroxypimeloyl-[acp] methyl ester <=> Enoylpimeloyl-[acp] methyl ester + H2O (R10121, EC 4.2.1.59). Catalysed by 3-hydroxyacyl-[acyl-carrier-protein] dehydratase: AX25_13030.
9. Enoylpimeloyl-[acp] methyl ester <=> Pimeloyl-[acyl-carrier protein] methyl ester. Enoylpimeloyl-[acp] methyl ester + NADPH + H+ <=> Pimeloyl-[acyl-carrier protein] methyl ester + NADP+ (R10122, EC 1.3.1.10). Catalysed by enoyl-[acyl-carrier protein] reductase I: AX25_04985.
10. Pimeloyl-[acyl-carrier protein] methyl ester <=> Pimeloyl-[acyl-carrier protein]. Reaction R09725.

[Cobalamin biosynthesis, aerobic, uroporphyrinogen III => precorrin 2 => cobyrinate a,c-diamide (module M00925, partly present)]
1. Uroporphyrinogen III <=> Precorrin 2. Reaction R03194 (AX25_06100), as in step 1 of module M00924.
2. Precorrin 2 <=> Precorrin 3A. S-Adenosyl-L-methionine + Precorrin 2 <=> S-Adenosyl-L-homocysteine + Precorrin 3A + H+ (R03948, EC 2.1.1.130). Catalysed by precorrin-2/cobalt-factor-2 C20-methyltransferase: AX25_06110.
3. Precorrin 3A <=> Precorrin 3B. Reaction R05217.
4. Precorrin 3B <=> Precorrin 4. S-Adenosyl-L-methionine + Precorrin 3B <=> S-Adenosyl-L-homocysteine + Precorrin 4 (R05180, EC 2.1.1.131). Catalysed by precorrin-3B C17-methyltransferase / cobalt-factor III methyltransferase: cbiH.
5. Precorrin 4 <=> Precorrin 5. S-Adenosyl-L-methionine + Precorrin 4 <=> S-Adenosyl-L-homocysteine + Precorrin 5 (R05181, EC 2.1.1.133). Catalysed by precorrin-4/cobalt-precorrin-4 C11-methyltransferase: cbiF.
6. Precorrin 5 <=> Precorrin 6X. Reaction R05219.
7. Precorrin 6X <=> Precorrin 6Y. Precorrin 6Y + NADP+ <=> Precorrin 6X + NADPH + H+ (R05150, EC 1.3.1.54). Catalysed by precorrin-6A/cobalt-precorrin-6A reductase: AX25_06095.
8. Precorrin 6Y <=> Precorrin 8X. Reaction R05149.
9. Precorrin 8X <=> Hydrogenobyrinate (R05177, EC 5.4.99.61). Catalysed by precorrin-8X/cobalt-precorrin-8 methylmutase: cbiC.
10. Hydrogenobyrinate <=> Hydrogenobyrinate a,c diamide. Hydrogenobyrinate + 2 L-Glutamine + 2 ATP + 2 H2O <=> Hydrogenobyrinate a,c diamide + 2 Orthophosphate + 2 L-Glutamate + 2 ADP (R05224, EC 6.3.5.9). Catalysed by cobyrinic acid a,c-diamide synthase: AX25_06050.
11. Hydrogenobyrinate a,c diamide <=> Cob(II)yrinate a,c diamide. Reaction R05227.

[De novo pyrimidine biosynthesis, glutamine (+ PRPP) => UMP (module M00051, partly present)]
1. L-Glutamine <=> Carbamoyl phosphate. 2 ATP + L-Glutamine + HCO3- + H2O <=> 2 ADP + Orthophosphate + L-Glutamate + Carbamoyl phosphate (R00575, EC 6.3.5.5). Catalysed by carbamoyl-phosphate synthase large subunit: AX25_09730; carbamoyl-phosphate synthase small subunit: AX25_09735.
2. Carbamoyl phosphate <=> N-Carbamoyl-L-aspartate. Carbamoyl phosphate + L-Aspartate <=> Orthophosphate + N-Carbamoyl-L-aspartate (R01397, EC 2.1.3.2). Catalysed by aspartate carbamoyltransferase catalytic subunit: AX25_09745.
3. N-Carbamoyl-L-aspartate <=> (S)-Dihydroorotate. (S)-Dihydroorotate + H2O <=> N-Carbamoyl-L-aspartate (R01993, EC 3.5.2.3). Catalysed by dihydroorotase: AX25_09740.
4. (S)-Dihydroorotate <=> Orotate. (S)-Dihydroorotate + NAD+ <=> Orotate + H+ + NADH (R01869, EC 1.3.1.14). Catalysed by dihydroorotate dehydrogenase electron transfer subunit: AX25_09725; dihydroorotate dehydrogenase (NAD+) catalytic subunit: AX25_09720.
5. Orotate + 5-Phospho-alpha-D-ribose 1-diphosphate <=> Orotidine 5'-phosphate. Orotidine 5'-phosphate + Diphosphate <=> Orotate + 5-Phospho-alpha-D-ribose 1-diphosphate (R01870, EC 2.4.2.10). Catalysed by orotate phosphoribosyltransferase: AX25_09710.
6. Orotidine 5'-phosphate <=> UMP. Orotidine 5'-phosphate <=> UMP + CO2 (R00965, EC 4.1.1.23). Catalysed by orotidine-5'-phosphate decarboxylase: AX25_09715.

[C5 isoprenoid biosynthesis, mevalonate pathway (module M00095, partly present)]
1. Acetyl-CoA <=> Acetoacetyl-CoA. 2 Acetyl-CoA <=> CoA + Acetoacetyl-CoA (R00238, EC 2.3.1.9). Catalysed by acetyl-CoA C-acetyltransferase: AX25_07360.
2. Acetoacetyl-CoA + Acetyl-CoA <=> (S)-3-Hydroxy-3-methylglutaryl-CoA. (S)-3-Hydroxy-3-methylglutaryl-CoA + CoA <=> Acetyl-CoA + H2O + Acetoacetyl-CoA (R01978, EC 2.3.3.10). Catalysed by hydroxymethylglutaryl-CoA synthase: AX25_07365.
3. (S)-3-Hydroxy-3-methylglutaryl-CoA <=> (R)-Mevalonate. Reaction R02082.
4. (R)-Mevalonate <=> (R)-5-Phosphomevalonate. ATP + (R)-Mevalonate <=> ADP + (R)-5-Phosphomevalonate (R02245, EC 2.7.1.36). Catalysed by mevalonate kinase: AX25_00310.
5. (R)-5-Phosphomevalonate <=> (R)-5-Diphosphomevalonate. ATP + (R)-5-Phosphomevalonate <=> ADP + (R)-5-Diphosphomevalonate (R03245, EC 2.7.4.2). Catalysed by phosphomevalonate kinase: AX25_00320.
6. (R)-5-Diphosphomevalonate <=> Isopentenyl diphosphate. ATP + (R)-5-Diphosphomevalonate <=> ADP + Orthophosphate + Isopentenyl diphosphate + CO2 (R01121, EC 4.1.1.33). Catalysed by diphosphomevalonate decarboxylase: AX25_00315.
7. Isopentenyl diphosphate <=> Dimethylallyl diphosphate (R01123, EC 5.3.3.2). Catalysed by isopentenyl-diphosphate Delta-isomerase: AX25_07155.

[C5 isoprenoid biosynthesis, non-mevalonate pathway (module M00096, partly present)]
1. D-Glyceraldehyde 3-phosphate + Pyruvate <=> 1-Deoxy-D-xylulose 5-phosphate. Pyruvate + D-Glyceraldehyde 3-phosphate <=> 1-Deoxy-D-xylulose 5-phosphate + CO2 (R05636, EC 2.2.1.7). Catalysed by 1-deoxy-D-xylulose-5-phosphate synthase: AX25_07060.
2. 1-Deoxy-D-xylulose 5-phosphate <=> 2-C-Methyl-D-erythritol 4-phosphate. 2-C-Methyl-D-erythritol 4-phosphate + NADP+ <=> 1-Deoxy-D-xylulose 5-phosphate + NADPH + H+ (R05688, EC 1.1.1.267). Catalysed by 1-deoxy-D-xylulose-5-phosphate reductoisomerase: AX25_06820.
3. 2-C-Methyl-D-erythritol 4-phosphate <=> 4-(Cytidine 5'-diphospho)-2-C-methyl-D-erythritol. 2-C-Methyl-D-erythritol 4-phosphate + CTP <=> 4-(Cytidine 5'-diphospho)-2-C-methyl-D-erythritol + Diphosphate (R05633, EC 2.7.7.60). Catalysed by 2-C-methyl-D-erythritol 4-phosphate cytidylyltransferase: AX25_01370.
4. 4-(Cytidine 5'-diphospho)-2-C-methyl-D-erythritol <=> 2-Phospho-4-(cytidine 5'-diphospho)-2-C-methyl-D-erythritol. 4-(Cytidine 5'-diphospho)-2-C-methyl-D-erythritol + ATP <=> 2-Phospho-4-(cytidine 5'-diphospho)-2-C-methyl-D-erythritol + ADP (R05634, EC 2.7.1.148). Catalysed by 4-diphosphocytidyl-2-C-methyl-D-erythritol kinase: ipk (AX25_01070).
5. 2-Phospho-4-(cytidine 5'-diphospho)-2-C-methyl-D-erythritol <=> 2-C-Methyl-D-erythritol 2,4-cyclodiphosphate. Reaction R05637.
6. 2-C-Methyl-D-erythritol 2,4-cyclodiphosphate <=> 1-Hydroxy-2-methyl-2-butenyl 4-diphosphate. Reaction R08689 or R10859.
7. 1-Hydroxy-2-methyl-2-butenyl 4-diphosphate <=> Isopentenyl diphosphate. Reaction R05884.
8. Isopentenyl diphosphate <=> Dimethylallyl diphosphate. Reaction R01123 (AX25_07155), as in step 7 of module M00095.

[Fatty acid biosynthesis, initiation (module M00082, partly present)]
1. Acetyl-CoA <=> Malonyl-CoA. ATP + Acetyl-CoA + HCO3- <=> ADP + Orthophosphate + Malonyl-CoA (R00742, EC 6.4.1.2). Catalysed by acetyl-CoA carboxylase, biotin carboxylase subunit: AX25_07020; acetyl-CoA carboxylase carboxyl transferase subunit alpha: AX25_08150; acetyl-CoA carboxylase carboxyl transferase subunit beta: AX25_08155.
2. Malonyl-CoA <=> Malonyl-[acyl-carrier protein]. Malonyl-CoA + Acyl-carrier protein <=> CoA + Malonyl-[acyl-carrier protein] (R01626, EC 2.3.1.39). Catalysed by [acyl-carrier-protein] S-malonyltransferase: AX25_09595.
3. From the substrate of step 1: Acetyl-CoA <=> Acetyl-[acyl-carrier protein]. Reaction R01624.
4. Acetyl-[acyl-carrier protein] + Malonyl-[acyl-carrier protein] <=> Acetoacetyl-[acp]. Reaction R04355 (AX25_11685), as in step 1 of module M00083.
- Alternative to steps 3-4: Acetyl-CoA + Malonyl-[acyl-carrier protein] <=> Acetoacetyl-[acp]. Acetyl-CoA + Malonyl-[acyl-carrier protein] <=> Acetoacetyl-[acp] + CoA + CO2 (R10707, EC 2.3.1.180). Catalysed by 3-oxoacyl-[acyl-carrier-protein] synthase III: AX25_11690.

[Phenylalanine biosynthesis, chorismate => phenylpyruvate => phenylalanine (module M00024, partly present)]
1. Chorismate <=> Prephenate (R01715, EC 5.4.99.5). Catalysed by chorismate mutase: AX25_10210; 3-deoxy-7-phosphoheptulonate synthase / chorismate mutase: AX25_08305.
2. Prephenate <=> Phenylpyruvate. Prephenate <=> Phenylpyruvate + H2O + CO2 (R01373, EC 4.2.1.51). Catalysed by prephenate dehydratase: AX25_07965.
3. Phenylpyruvate <=> L-Phenylalanine. L-Phenylalanine + 2-Oxoglutarate <=> Phenylpyruvate + L-Glutamate (R00694, EC 2.6.1.1, 2.6.1.9). Catalysed by aspartate aminotransferase: AX25_10065; histidinol-phosphate aminotransferase: AX25_10205.

[Tyrosine biosynthesis, chorismate => HPP => tyrosine (module M00025, partly present)]
1. Chorismate <=> Prephenate. Reaction R01715 (AX25_10210, AX25_08305), as in step 1 of module M00024.
2. Prephenate <=> 3-(4-Hydroxyphenyl)pyruvate. Prephenate + NAD+ <=> 3-(4-Hydroxyphenyl)pyruvate + CO2 + NADH + H+ (R01728, EC 1.3.1.12). Catalysed by prephenate dehydrogenase: AX25_10200.
3. 3-(4-Hydroxyphenyl)pyruvate <=> L-Tyrosine. L-Tyrosine + 2-Oxoglutarate <=> 3-(4-Hydroxyphenyl)pyruvate + L-Glutamate (R00734, EC 2.6.1.1, 2.6.1.9). Catalysed by aspartate aminotransferase: AX25_10065; histidinol-phosphate aminotransferase: AX25_10205.

[GABA (gamma-Aminobutyrate) shunt (module M00027, partly present)]
1. L-Glutamate <=> 4-Aminobutanoate. L-Glutamate <=> 4-Aminobutanoate + CO2 (R00261, EC 4.1.1.15). Catalysed by glutamate decarboxylase: AX25_12120, AX25_12540.
2. 4-Aminobutanoate <=> Succinate semialdehyde. Reaction R01648 or R10178.
3. Succinate semialdehyde <=> Succinate. Succinate semialdehyde + NAD+ + H2O <=> Succinate + NADH + H+ (R00713, EC 1.2.1.16). Catalysed by succinate-semialdehyde dehydrogenase / glutarate-semialdehyde dehydrogenase: gabD (AX25_04670). Alternatively: Succinate semialdehyde + NADP+ + H2O <=> Succinate + NADPH + H+ (R00714, EC 1.2.1.16, 1.2.1.79). Catalysed by succinate-semialdehyde dehydrogenase / glutarate-semialdehyde dehydrogenase: gabD.

[Isoleucine biosynthesis, pyruvate => 2-oxobutanoate (module M00535, partly present)]
1. Pyruvate <=> (R)-2-Methylmalate. Reaction R07399.
2. (R)-2-Methylmalate <=> 2-Methylmaleate. (R)-2-Methylmalate <=> 2-Methylmaleate + H2O (R03896, EC 4.2.1.35). Catalysed by 3-isopropylmalate/(R)-2-methylmalate dehydratase large subunit: AX25_10530; 3-isopropylmalate/(R)-2-methylmalate dehydratase small subunit: leuD.
3. 2-Methylmaleate <=> D-erythro-3-Methylmalate. 2-Methylmaleate + H2O <=> D-erythro-3-Methylmalate (R03898, EC 4.2.1.35). Catalysed by 3-isopropylmalate/(R)-2-methylmalate dehydratase large subunit: AX25_10530; 3-isopropylmalate/(R)-2-methylmalate dehydratase small subunit: leuD.
4. D-erythro-3-Methylmalate <=> 2-Oxobutanoate. 2-Oxobutanoate + CO2 + NADH + H+ <=> D-erythro-3-Methylmalate + NAD+ (R00994, EC 1.1.1.85). Catalysed by 3-isopropylmalate dehydrogenase: AX25_10525.

[Cysteine biosynthesis, methionine => cysteine (module M00609, partly present)]
1. L-Methionine <=> S-Adenosyl-L-methionine. Orthophosphate + Diphosphate + S-Adenosyl-L-methionine <=> ATP + L-Methionine + H2O (R00177, EC 2.5.1.6). Catalysed by S-adenosylmethionine synthetase: AX25_08735.
2. S-Adenosyl-L-methionine <=> S-Adenosyl-L-homocysteine. Reaction R10404.
3. S-Adenosyl-L-homocysteine <=> S-Ribosyl-L-homocysteine. S-Adenosyl-L-homocysteine + H2O <=> S-Ribosyl-L-homocysteine + Adenine (R00194, EC 3.2.2.9). Catalysed by adenosylhomocysteine nucleosidase: AX25_07755.
4. S-Ribosyl-L-homocysteine <=> L-Homocysteine. S-Ribosyl-L-homocysteine <=> (S)-4,5-Dihydroxypentane-2,3-dione + L-Homocysteine (R01291, EC 4.4.1.21). Catalysed by S-ribosylhomocysteine lyase: AX25_06685.
5. L-Homocysteine <=> L-Cystathionine. Reaction R10305.
6. L-Cystathionine <=> L-Cysteine. Reaction R01001.

[Serine biosynthesis, glycerate-3P => serine (module M00020, partly present)]
1. 3-Phospho-D-glycerate <=> 3-Phosphonooxypyruvate. 3-Phospho-D-glycerate + NAD+ <=> 3-Phosphonooxypyruvate + NADH + H+ (R01513, EC 1.1.1.95). Catalysed by D-3-phosphoglycerate dehydrogenase / 2-oxoglutarate reductase: AX25_00130.
2. 3-Phosphonooxypyruvate <=> O-Phospho-L-serine. O-Phospho-L-serine + 2-Oxoglutarate <=> 3-Phosphonooxypyruvate + L-Glutamate (R04173, EC 2.6.1.52). Catalysed by phosphoserine aminotransferase: AX25_00135.
3. O-Phospho-L-serine <=> L-Serine. Reaction R00582.

[Galactose degradation, Leloir pathway, galactose => alpha-D-glucose-1P (module M00632, partly present)]
1. D-Galactose <=> alpha-D-Galactose (R10619, EC 5.1.3.3). Catalysed by aldose 1-epimerase: AX25_12765.
2. alpha-D-Galactose <=> alpha-D-Galactose 1-phosphate. Reaction R01092.
3. alpha-D-Galactose 1-phosphate + UDP-glucose <=> UDP-alpha-D-galactose + D-Glucose 1-phosphate. Reaction R00955.
4. UDP-alpha-D-galactose <=> UDP-glucose. UDP-glucose <=> UDP-alpha-D-galactose (R00291, EC 5.1.3.2). Catalysed by UDP-glucose 4-epimerase: AX25_12770.

[GDP-Man biosynthesis, Fru-6P => GDP-Man (module M01000, partly present)]
1. D-Fructose 6-phosphate <=> D-Mannose 6-phosphate. D-Mannose 6-phosphate <=> D-Fructose 6-phosphate (R00772, EC 5.3.1.8). Catalysed by mannose-6-phosphate isomerase: AX25_11210.
2. D-Mannose 6-phosphate <=> D-Mannose 1-phosphate (R01818, EC 5.4.2.8). Catalysed by phosphomannomutase: AX25_04390.
3. D-Mannose 1-phosphate <=> GDP-mannose. Reaction R00885.

[Further reactions]
- 3-Oxohexanoyl-CoA <=> Butanoyl-CoA + Acetyl-CoA. Acetyl-CoA + Butanoyl-CoA <=> CoA + 3-Oxohexanoyl-CoA (R01177, EC 2.3.1.9). Catalysed by acetyl-CoA C-acetyltransferase: AX25_07360.
- Catechol <=> 2-Hydroxymuconate semialdehyde. Catechol + Oxygen <=> 2-Hydroxymuconate semialdehyde (R00816, EC 1.13.11.2). Catalysed by catechol 2,3-dioxygenase: AX25_03310.
- 2-Hydroxymuconate <=> gamma-Oxalocrotonate (R03966, EC 5.3.2.6). Catalysed by 4-oxalocrotonate tautomerase: AX25_13250.
- Acetaldehyde <=> Acetyl-CoA. Acetaldehyde + CoA + NAD+ <=> Acetyl-CoA + NADH + H+ (R00228, EC 1.2.1.10). Catalysed by acetaldehyde dehydrogenase (acetylating): AX25_05995; acetaldehyde dehydrogenase / alcohol dehydrogenase: AX25_08525.
- 4-Methylcatechol <=> 2-Hydroxy-5-methyl-cis,cis-muconic semialdehyde. 4-Methylcatechol + Oxygen <=> 2-Hydroxy-5-methyl-cis,cis-muconic semialdehyde (R05295, EC 1.13.11.2). Catalysed by catechol 2,3-dioxygenase: AX25_03310.
- 2-Hydroxy-5-methyl-cis,cis-muconate <=> 2-Oxo-5-methyl-cis-muconate (R05389, EC 5.3.2.6). Catalysed by 4-oxalocrotonate tautomerase: AX25_13250.
- Propanal <=> Propanoyl-CoA. Propanal + NAD+ + CoA <=> Propanoyl-CoA + NADH + H+ (R09097, EC 1.2.1.87). Catalysed by propionaldehyde dehydrogenase: AX25_05925.
- 2-Oxoglutarate <=> L-Glutamate. L-Glutamate + NADP+ + H2O <=> 2-Oxoglutarate + Ammonia + NADPH + H+ (R00248, EC 1.4.1.13, 1.4.1.4). Catalysed by glutamate dehydrogenase (NADP+): AX25_02780; glutamate synthase (NADPH) large chain: AX25_09205; glutamate synthase (NADPH) small chain: AX25_09200.
- 5'-Methylthioadenosine <=> 5-Methylthio-D-ribose. 5'-Methylthioadenosine + H2O <=> Adenine + 5-Methylthio-D-ribose (R01401, EC 3.2.2.9). Catalysed by adenosylhomocysteine nucleosidase: AX25_07755.
- 15-cis-Phytoene <=> all-trans-Phytofluene. 15-cis-Phytoene + Acceptor <=> all-trans-Phytofluene + Reduced acceptor (R09692, EC 1.3.99.28, 1.3.99.29, 1.3.99.31). Catalysed by phytoene desaturase: AX25_05130.
- all-trans-Phytofluene <=> all-trans-zeta-Carotene. all-trans-Phytofluene + Acceptor <=> all-trans-zeta-Carotene + Reduced acceptor (R04787, EC 1.3.99.28, 1.3.99.29, 1.3.99.31). Catalysed by phytoene desaturase: AX25_05130.
- all-trans-zeta-Carotene <=> all-trans-Neurosporene. all-trans-zeta-Carotene + Reduced acceptor + Oxygen <=> all-trans-Neurosporene + 2 H2O + Acceptor (R04798, EC 1.3.99.26, 1.3.99.28, 1.3.99.31). Catalysed by phytoene desaturase: AX25_05130.
- all-trans-Neurosporene <=> Lycopene. all-trans-Neurosporene + Reduced acceptor + Oxygen <=> Lycopene + Acceptor + 2 H2O (R04800, EC 1.3.99.26, 1.3.99.31). Catalysed by phytoene desaturase: AX25_05130.
- CTP + D-Ribitol 5-phosphate <=> CDP-ribitol. CTP + D-Ribitol 5-phosphate <=> Diphosphate + CDP-ribitol (R02921, EC 2.7.7.40). Catalysed by D-ribitol-5-phosphate cytidylyltransferase: AX25_05550.
- 5-Oxopentanoate <=> Glutarate. 5-Oxopentanoate + NAD+ + H2O <=> Glutarate + NADH + H+ (R02401, EC 1.2.1.20). Catalysed by succinate-semialdehyde dehydrogenase / glutarate-semialdehyde dehydrogenase: gabD.
- D-Glycerate <=> 2-Phospho-D-glycerate. D-Glycerate + ATP <=> 2-Phospho-D-glycerate + ADP (R08572, EC 2.7.1.165). Catalysed by glycerate 2-kinase: AX25_00170.
- Uridine <=> alpha-D-Ribose 1-phosphate. Uridine + Orthophosphate <=> Uracil + alpha-D-Ribose 1-phosphate (R01876, EC 2.4.2.2). Catalysed by pyrimidine-nucleoside phosphorylase: deoA (AX25_10550).
- Guanosine <=> alpha-D-Ribose 1-phosphate. Guanosine + Orthophosphate <=> Guanine + alpha-D-Ribose 1-phosphate (R02147, EC 2.4.2.1). Catalysed by purine-nucleoside phosphorylase: AX25_00010, AX25_10345; purine-nucleoside phosphorylase: deoD (AX25_09835).
- D-Ribulose 1-phosphate <=> Glycerone phosphate. D-Ribulose 1-phosphate <=> Glycerone phosphate + Glycolaldehyde (R12696, EC 4.1.2.17). Catalysed by L-fuculose-phosphate aldolase: AX25_00670, AX25_11100.
- 5-Amino-6-(5'-phospho-D-ribitylamino)uracil <=> 5-Amino-6-(1-D-ribitylamino)uracil. 5-Amino-6-(5'-phospho-D-ribitylamino)uracil + H2O <=> 5-Amino-6-(1-D-ribitylamino)uracil + Orthophosphate (R07280, EC 3.1.3.104). Catalysed by 5-amino-6-(5-phospho-D-ribitylamino)uracil phosphatase: AX25_11985.
- Riboflavin <=> FMN. ATP + Riboflavin <=> ADP + FMN (R00549, EC 2.7.1.26). Catalysed by riboflavin kinase / FMN adenylyltransferase: AX25_06880.
- FMN <=> FAD. ATP + FMN <=> Diphosphate + FAD (R00161, EC 2.7.7.2). Catalysed by riboflavin kinase / FMN adenylyltransferase: AX25_06880.
- Adenylyl-[sulfur-carrier protein] <=> Thiocarboxy-[sulfur-carrier protein]. [Enzyme]-S-sulfanylcysteine + Adenylyl-[sulfur-carrier protein] + Reduced acceptor <=> AMP + Thiocarboxy-[sulfur-carrier protein] + [Enzyme]-cysteine + Acceptor (R07461, EC 2.8.1.4). Catalysed by tRNA uracil 4-sulfurtransferase: AX25_08255.
- 2-Methoxy-6-all-trans-polyprenyl-1,4-benzoquinol <=> 5-Methoxy-2-methyl-3-(all-trans-polyprenyl)benzene-1,4-diol. S-Adenosyl-L-methionine + 2-Methoxy-6-all-trans-polyprenyl-1,4-benzoquinol <=> S-Adenosyl-L-homocysteine + 5-Methoxy-2-methyl-3-(all-trans-polyprenyl)benzene-1,4-diol (R09737, EC 2.1.1.201). Catalysed by demethylmenaquinone methyltransferase / 2-methoxy-6-polyprenyl-1,4-benzoquinol methylase: AX25_10235.
- Xylitol <=> D-Xylulose. Xylitol + NAD+ <=> D-Xylulose + NADH + H+ (R01896, EC 1.1.1.14). Catalysed by L-iditol 2-dehydrogenase: AX25_02445, AX25_13830, AX25_13835.
- D-Xylulose <=> D-Xylulose 5-phosphate. ATP + D-Xylulose <=> ADP + D-Xylulose 5-phosphate (R01639, EC 2.7.1.17). Catalysed by xylulokinase: AX25_02870.
- Oxaloacetate + Propanoyl-CoA <=> 2-Methylcitrate. 2-Methylcitrate + CoA <=> Propanoyl-CoA + Oxaloacetate + H2O (R00931, EC 2.3.3.5). Catalysed by 2-methylcitrate synthase: AX25_08125.
- (Z)-But-2-ene-1,2,3-tricarboxylate <=> (2S,3R)-3-Hydroxybutane-1,2,3-tricarboxylate. (2S,3R)-3-Hydroxybutane-1,2,3-tricarboxylate <=> (Z)-But-2-ene-1,2,3-tricarboxylate + H2O (R04425, EC 4.2.1.99). Catalysed by aconitate hydratase A / 2-methylisocitrate dehydratase: AX25_08560.
- L-Leucine <=> 4-Methyl-2-oxopentanoate. L-Leucine + 2-Oxoglutarate <=> 4-Methyl-2-oxopentanoate + L-Glutamate (R01090, EC 2.6.1.42). Catalysed by branched-chain amino acid aminotransferase: AX25_05030.
- 4-Methyl-2-oxopentanoate + Thiamin diphosphate <=> 3-Methyl-1-hydroxybutyl-ThPP + CO2 (R07601, EC 1.2.4.4). Catalysed by 2-oxoisovalerate dehydrogenase E1 component subunit alpha: AX25_07095; 2-oxoisovalerate dehydrogenase E1 component subunit beta: AX25_07100.
- 3-Methyl-1-hydroxybutyl-ThPP + Enzyme N6-(lipoyl)lysine <=> [Dihydrolipoyllysine-residue (2-methylpropanoyl)transferase] S-(3-methylbutanoyl)dihydrolipoyllysine + Thiamin diphosphate (R07602, EC 1.2.4.4). Catalysed by 2-oxoisovalerate dehydrogenase E1 component subunit alpha: AX25_07095; 2-oxoisovalerate dehydrogenase E1 component subunit beta: AX25_07100.
- [Dihydrolipoyllysine-residue (2-methylpropanoyl)transferase] S-(3-methylbutanoyl)dihydrolipoyllysine <=> 3-Methylbutanoyl-CoA + Enzyme N6-(dihydrolipoyl)lysine. 3-Methylbutanoyl-CoA + Enzyme N6-(dihydrolipoyl)lysine <=> CoA + [Dihydrolipoyllysine-residue (2-methylpropanoyl)transferase] S-(3-methylbutanoyl)dihydrolipoyllysine (R04097, EC 2.3.1.168). Catalysed by 2-oxoisovalerate dehydrogenase E2 component (dihydrolipoyl transacylase): AX25_07105.
- Oxaloacetate <=> L-Aspartate. L-Aspartate + 2-Oxoglutarate <=> Oxaloacetate + L-Glutamate (R00355, EC 2.6.1.1). Catalysed by aspartate aminotransferase: AX25_10065.
- Anthraniloyl-CoA <=> 2-Methylquinolin-4-ol. Anthraniloyl-CoA + 2 Malonyl-CoA <=> 2-Methylquinolin-4-ol + 3 CO2 + 3 CoA (R12049, EC 2.3.1.-). Catalysed by acyl carrier protein: AX25_09585.
- Indoleglycerol phosphate <=> Indole. Indoleglycerol phosphate <=> Indole + D-Glyceraldehyde 3-phosphate (R02340, EC 4.2.1.20). Catalysed by tryptophan synthase alpha chain: AX25_08490; tryptophan synthase beta chain: AX25_08495.
- Acetate <=> Acetyl-CoA. ATP + Acetate + CoA <=> AMP + Diphosphate + Acetyl-CoA (R00235, EC 6.2.1.1). Catalysed by acetyl-CoA synthetase: AX25_14305.
- 5,10-Methylenetetrahydrofolate <=> 5-Methyltetrahydrofolate. 5-Methyltetrahydrofolate + NAD+ <=> 5,10-Methylenetetrahydrofolate + NADH + H+ (R07168, EC 1.5.1.54). Catalysed by methionine synthase / methylenetetrahydrofolate reductase (NADH): AX25_08800.
- 2-Oxo-3-hydroxy-4-phosphobutanoate <=> O-Phospho-4-hydroxy-L-threonine. O-Phospho-4-hydroxy-L-threonine + 2-Oxoglutarate <=> 2-Oxo-3-hydroxy-4-phosphobutanoate + L-Glutamate (R05085, EC 2.6.1.52). Catalysed by phosphoserine aminotransferase: AX25_00135.
- Adenosine <=> Inosine. Adenosine + H2O <=> Inosine + Ammonia (R01560, EC 3.5.4.4). Catalysed by adenosine deaminase: AX25_00015, AX25_03830.
- Inosine <=> Hypoxanthine. Inosine + Orthophosphate <=> Hypoxanthine + alpha-D-Ribose 1-phosphate (R01863, EC 2.4.2.1). Catalysed by purine-nucleoside phosphorylase: AX25_00010, AX25_10345; purine-nucleoside phosphorylase: deoD.
- Thiamin monophosphate <=> Thiamine. Thiamin monophosphate + H2O <=> Thiamine + Orthophosphate (R02135, EC 3.1.3.100). Catalysed by ribosome biogenesis GTPase / thiamine phosphate phosphatase: AX25_06895, AX25_09650.
- Thiamine <=> Thiamin diphosphate. ATP + Thiamine <=> AMP + Thiamin diphosphate (R00619, EC 2.7.6.2). Catalysed by thiamine pyrophosphokinase: AX25_09640.
- 3-Ureidopropionate <=> beta-Alanine. 3-Ureidopropionate + H2O <=> beta-Alanine + CO2 + Ammonia (R00905, EC 3.5.1.6). Catalysed by beta-ureidopropionase / N-carbamoyl-L-amino-acid hydrolase: AX25_02655.
- (R)-3-Ureidoisobutyrate <=> (R)-3-Amino-2-methylpropanoate. (R)-3-Ureidoisobutyrate + H2O <=> (R)-3-Amino-2-methylpropanoate + CO2 + Ammonia (R04666, EC 3.5.1.6). Catalysed by beta-ureidopropionase / N-carbamoyl-L-amino-acid hydrolase: AX25_02655.
- L-Threonine <=> 2-Oxobutanoate. L-Threonine <=> 2-Oxobutanoate + Ammonia (R00996, EC 4.3.1.19). Catalysed by threonine dehydratase: AX25_10540.
- Ammonia <=> L-Glutamine. ATP + L-Glutamate + Ammonia <=> ADP + Orthophosphate + L-Glutamine (R00253, EC 6.3.1.2). Catalysed by glutamine synthetase: AX25_06730.
- 3-Oxopropanoate <=> Acetyl-CoA. 3-Oxopropanoate + CoA + NAD+ <=> Acetyl-CoA + CO2 + NADH + H+ (R00705, EC 1.2.1.18, 1.2.1.27). Catalysed by malonate-semialdehyde dehydrogenase (acetylating) / methylmalonate-semialdehyde dehydrogenase: AX25_01910.
- 3-Oxopropanoate <=> Acetyl-CoA. 3-Oxopropanoate + CoA + NADP+ <=> Acetyl-CoA + CO2 + NADPH + H+ (R00706, EC 1.2.1.18). Catalysed by malonate-semialdehyde dehydrogenase (acetylating) / methylmalonate-semialdehyde dehydrogenase: AX25_01910.
- O-Phospho-L-homoserine <=> L-Threonine. O-Phospho-L-homoserine + H2O <=> L-Threonine + Orthophosphate (R01466, EC 4.2.3.1). Catalysed by threonine synthase: AX25_13140.
- Reduced FMN <=> FMN. Reduced FMN + NAD+ <=> FMN + NADH + H+ (R05705, EC 1.5.1.39). Catalysed by FMN reductase [NAD(P)H]: AX25_11215.
- Ascorbate <=> L-Ascorbate 6-phosphate. Protein N(pi)-phospho-L-histidine + Ascorbate <=> Protein histidine + L-Ascorbate 6-phosphate (R07671, EC 2.7.1.194). Catalysed by ascorbate PTS system EIIA or EIIAB component: AX25_13720; ascorbate PTS system EIIB component: AX25_13715; ascorbate PTS system EIIC component: AX25_13710.
- L-Serine <=> Pyruvate. L-Serine <=> Pyruvate + Ammonia (R00220, EC 4.3.1.17, 4.3.1.19). Catalysed by L-serine dehydratase: AX25_09615, AX25_09620; threonine dehydratase: AX25_10540.
- UDP-N-acetyl-alpha-D-glucosamine <=> UDP-N-acetyl-2-amino-2-deoxy-D-glucuronate. UDP-N-acetyl-alpha-D-glucosamine + 2 NAD+ + H2O <=> UDP-N-acetyl-2-amino-2-deoxy-D-glucuronate + 2 NADH + 2 H+ (R00421, EC 1.1.1.136). Catalysed by UDP-N-acetyl-D-glucosamine dehydrogenase: AX25_14115.
- Decaprenol phosphate + UDP-N-acetyl-D-glucosamine <=> GlcNAc-pyrophosphoryldecaprenol. UDP-N-acetyl-D-glucosamine + Decaprenol phosphate <=> UMP + GlcNAc-pyrophosphoryldecaprenol (R12075, EC 2.7.8.35). Catalysed by UDP-GlcNAc:undecaprenyl-phosphate/decaprenyl-phosphate GlcNAc-1-phosphate transferase: AX25_04930, AX25_13005.
- 1D-myo-Inositol 3-phosphate <=> myo-Inositol. 1D-myo-Inositol 3-phosphate + H2O <=> myo-Inositol + Orthophosphate (R01187, EC 3.1.3.25). Catalysed by myo-inositol-1(or 4)-monophosphatase: AX25_05460.
- 1-Acyl-sn-glycerol 3-phosphate <=> Phosphatidate. Phosphatidate + CoA <=> 1-Acyl-sn-glycerol 3-phosphate + Acyl-CoA (R02241, EC 2.3.1.51). Catalysed by 1-acyl-sn-glycerol-3-phosphate acyltransferase: AX25_08590.
- (S)-1-Pyrroline-5-carboxylate <=> L-Proline. L-Proline + NAD+ <=> (S)-1-Pyrroline-5-carboxylate + NADH + H+ (R01248, EC 1.5.1.2). Catalysed by pyrroline-5-carboxylate reductase: AX25_02010, AX25_07175.
- Phosphatidate <=> CDP-diacylglycerol. CTP + Phosphatidate <=> Diphosphate + CDP-diacylglycerol (R01799, EC 2.7.7.41). Catalysed by phosphatidate cytidylyltransferase: AX25_06815.
- L-Arogenate <=> L-Phenylalanine. L-Arogenate <=> L-Phenylalanine + H2O + CO2 (R00691, EC 4.2.1.51). Catalysed by prephenate dehydratase: AX25_07965.
- D-Glucose 1-phosphate <=> D-Glucose 6-phosphate (R08639, EC 5.4.2.2). Catalysed by phosphoglucomutase: AX25_12760.
- UDP-N-acetyl-alpha-D-glucosamine <=> UDP-N-acetyl-D-mannosamine (R00420, EC 5.1.3.14). Catalysed by UDP-N-acetylglucosamine 2-epimerase (non-hydrolysing): AX25_13095.
- D-Ribose 5-phosphate <=> 5-Phospho-alpha-D-ribose 1-diphosphate. ATP + D-Ribose 5-phosphate <=> AMP + 5-Phospho-alpha-D-ribose 1-diphosphate (R01049, EC 2.7.6.1). Catalysed by ribose-phosphate pyrophosphokinase: AX25_01115, AX25_02460.
- D-Ribose 5-phosphate + D-Glyceraldehyde 3-phosphate + L-Glutamine <=> Pyridoxal phosphate. D-Ribose 5-phosphate + D-Glyceraldehyde 3-phosphate + L-Glutamine <=> Pyridoxal phosphate + L-Glutamate + 3 H2O + Orthophosphate (R10089, EC 4.3.3.6). Catalysed by pyridoxal 5'-phosphate synthase pdxS subunit: AX25_11155; pyridoxal 5'-phosphate synthase pdxT subunit: AX25_11160.
- 2-Oxoadipate <=> Glutaryl-CoA. 2-Oxoadipate + CoA + NAD+ <=> Glutaryl-CoA + CO2 + NADH + H+ (R01933, EC 1.2.1.-). Catalysed by dihydrolipoyl dehydrogenase: AX25_05405, AX25_07090.
- Malonyl-[acyl-carrier protein] + Hexadecanoyl-[acp] <=> 3-Oxostearoyl-[acp]. Hexadecanoyl-[acp] + Malonyl-[acyl-carrier protein] <=> 3-Oxostearoyl-[acp] + Acyl-carrier protein + CO2 (R07762, EC 2.3.1.179). Catalysed by 3-oxoacyl-[acyl-carrier-protein] synthase II: AX25_11685.
- 3-Oxostearoyl-[acp] <=> (3R)-3-Hydroxyoctadecanoyl-[acyl-carrier protein]. 3-Oxostearoyl-[acp] + NADPH + H+ <=> (3R)-3-Hydroxyoctadecanoyl-[acyl-carrier protein] + NADP+ (R07763, EC 1.1.1.100). Catalysed by 3-oxoacyl-[acyl-carrier protein] reductase: AX25_02130, fabG, AX25_09590.
- (3R)-3-Hydroxyoctadecanoyl-[acyl-carrier protein] <=> (2E)-Octadecenoyl-[acp]. (3R)-3-Hydroxyoctadecanoyl-[acyl-carrier protein] <=> (2E)-Octadecenoyl-[acp] + H2O (R07764, EC 2.3.1.-, 4.2.1.-). Catalysed by 3-hydroxyacyl-[acyl-carrier-protein] dehydratase: AX25_13030.
- (2E)-Octadecenoyl-[acp] <=> Octadecanoyl-[acyl-carrier protein]. (2E)-Octadecenoyl-[acp] + NADH + H+ <=> Octadecanoyl-[acyl-carrier protein] + NAD+ (R07765, EC 1.3.1.9). Catalysed by enoyl-[acyl-carrier protein] reductase I: AX25_04985; enoyl-[acyl-carrier protein] reductase II: AX25_04130.
